Pathway: Peptidoglycan biosynthesis - Acetobacter pasteurianus IFO 3283-32
KEGG pathway apz00550
Organism: Acetobacter pasteurianus IFO 3283-32 (Prokaryotes > Bacteria > Alphaproteobacteria > Acetobacter)
Genes are placed on KEGG's reference pathway by orthology. The organism may not use every step.
Class: Metabolism > Glycan biosynthesis and metabolism

Reactions:
  UDP-N-acetyl-alpha-D-glucosamine => UDP-N-acetyl-3-(1-carboxyvinyl)-D-glucosamine. Phosphoenolpyruvate + UDP-N-acetyl-alpha-D-glucosamine <=> UDP-N-acetyl-3-(1-carboxyvinyl)-D-glucosamine + Orthophosphate (R00660, EC 2.5.1.7). Catalysed by UDP-N-acetylglucosamine 1-carboxyvinyltransferase: APA32_03880.
  UDP-N-acetyl-3-(1-carboxyvinyl)-D-glucosamine => UDP-N-acetylmuramate. UDP-N-acetylmuramate + NAD+ <=> UDP-N-acetyl-3-(1-carboxyvinyl)-D-glucosamine + NADH + H+ (R03191, EC 1.3.1.98). Catalysed by UDP-N-acetylmuramate dehydrogenase: APA32_19010.
  UDP-N-acetylmuramate => UDP-N-acetylmuramoyl-L-alanine. ATP + UDP-N-acetylmuramate + L-Alanine <=> ADP + Orthophosphate + UDP-N-acetylmuramoyl-L-alanine (R03193, EC 6.3.2.8). Catalysed by UDP-N-acetylmuramate--alanine ligase: APA32_19000.
  UDP-N-acetylmuramoyl-L-alanine => UDP-N-acetylmuramoyl-L-alanyl-D-glutamate. ATP + UDP-N-acetylmuramoyl-L-alanine + D-Glutamate <=> ADP + Orthophosphate + UDP-N-acetylmuramoyl-L-alanyl-D-glutamate (R02783, EC 6.3.2.9). Catalysed by UDP-N-acetylmuramoylalanine--D-glutamate ligase: APA32_18970.
  UDP-N-acetylmuramoyl-L-alanyl-gamma-D-glutamyl-L-lysine + D-Alanyl-D-alanine => UDPMurNAc(oyl-L-Ala-D-gamma-Glu-L-Lys-D-Ala-D-Ala). ATP + UDP-N-acetylmuramoyl-L-alanyl-gamma-D-glutamyl-L-lysine + D-Alanyl-D-alanine <=> ADP + Orthophosphate + UDPMurNAc(oyl-L-Ala-D-gamma-Glu-L-Lys-D-Ala-D-Ala) (R04573, EC 6.3.2.10). Catalysed by UDP-N-acetylmuramoyl-tripeptide--D-alanyl-D-alanine ligase: APA32_18950.
  UDPMurNAc(oyl-L-Ala-D-gamma-Glu-L-Lys-D-Ala-D-Ala) + di-trans,poly-cis-Undecaprenyl phosphate => MurAc(oyl-L-Ala-D-gamma-Glu-L-Lys-D-Ala-D-Ala)-diphospho-undecaprenol. UDPMurNAc(oyl-L-Ala-D-gamma-Glu-L-Lys-D-Ala-D-Ala) + di-trans,poly-cis-Undecaprenyl phosphate <=> UMP + MurAc(oyl-L-Ala-D-gamma-Glu-L-Lys-D-Ala-D-Ala)-diphospho-undecaprenol (R05629, EC 2.7.8.13). Catalysed by phospho-N-acetylmuramoyl-pentapeptide-transferase: APA32_18960.
  MurAc(oyl-L-Ala-D-gamma-Glu-L-Lys-D-Ala-D-Ala)-diphospho-undecaprenol => Undecaprenyl-diphospho-N-acetylmuramoyl-(N-acetylglucosamine)-L-alanyl-gamma-D-glutamyl-L-lysyl-D-alanyl-D-alanine. MurAc(oyl-L-Ala-D-gamma-Glu-L-Lys-D-Ala-D-Ala)-diphospho-undecaprenol + UDP-N-acetyl-alpha-D-glucosamine <=> Undecaprenyl-diphospho-N-acetylmuramoyl-(N-acetylglucosamine)-L-alanyl-gamma-D-glutamyl-L-lysyl-D-alanyl-D-alanine + UDP (R05662, EC 2.4.1.227). Catalysed by UDP-N-acetylglucosamine--N-acetylmuramyl-(pentapeptide) pyrophosphoryl-undecaprenol N-acetylglucosamine transferase: APA32_18990.
  UDP-N-acetylmuramoyl-L-alanyl-D-glutamate => UDP-N-acetylmuramoyl-L-alanyl-gamma-D-glutamyl-meso-2,6-diaminopimelate. ATP + UDP-N-acetylmuramoyl-L-alanyl-D-glutamate + meso-2,6-Diaminoheptanedioate <=> ADP + Orthophosphate + UDP-N-acetylmuramoyl-L-alanyl-gamma-D-glutamyl-meso-2,6-diaminopimelate (R02788, EC 6.3.2.13). Catalysed by UDP-N-acetylmuramoyl-L-alanyl-D-glutamate--2,6-diaminopimelate ligase: APA32_18940.
  UDP-N-acetylmuramoyl-L-alanyl-gamma-D-glutamyl-meso-2,6-diaminopimelate + D-Alanyl-D-alanine => UDP-N-acetylmuramoyl-L-alanyl-D-glutamyl-6-carboxy-L-lysyl-D-alanyl-D-alanine. ATP + UDP-N-acetylmuramoyl-L-alanyl-gamma-D-glutamyl-meso-2,6-diaminopimelate + D-Alanyl-D-alanine <=> ADP + Orthophosphate + UDP-N-acetylmuramoyl-L-alanyl-D-glutamyl-6-carboxy-L-lysyl-D-alanyl-D-alanine (R04617, EC 6.3.2.10). Catalysed by UDP-N-acetylmuramoyl-tripeptide--D-alanyl-D-alanine ligase: APA32_18950.
  UDP-N-acetylmuramoyl-L-alanyl-D-glutamyl-6-carboxy-L-lysyl-D-alanyl-D-alanine + di-trans,poly-cis-Undecaprenyl phosphate => Undecaprenyl-diphospho-N-acetylmuramoyl-L-alanyl-D-glutamyl-meso-2,6-diaminopimeloyl-D-alanyl-D-alanine. UDP-N-acetylmuramoyl-L-alanyl-D-glutamyl-6-carboxy-L-lysyl-D-alanyl-D-alanine + di-trans,poly-cis-Undecaprenyl phosphate <=> UMP + Undecaprenyl-diphospho-N-acetylmuramoyl-L-alanyl-D-glutamyl-meso-2,6-diaminopimeloyl-D-alanyl-D-alanine (R05630, EC 2.7.8.13). Catalysed by phospho-N-acetylmuramoyl-pentapeptide-transferase: APA32_18960.
  Undecaprenyl-diphospho-N-acetylmuramoyl-L-alanyl-D-glutamyl-meso-2,6-diaminopimeloyl-D-alanyl-D-alanine => Undecaprenyl-diphospho-N-acetylmuramoyl-(N-acetylglucosamine)-L-alanyl-D-glutamyl-meso-2,6-diaminopimeloyl-D-alanyl-D-alanine. Undecaprenyl-diphospho-N-acetylmuramoyl-L-alanyl-D-glutamyl-meso-2,6-diaminopimeloyl-D-alanyl-D-alanine + UDP-N-acetyl-alpha-D-glucosamine <=> Undecaprenyl-diphospho-N-acetylmuramoyl-(N-acetylglucosamine)-L-alanyl-D-glutamyl-meso-2,6-diaminopimeloyl-D-alanyl-D-alanine + UDP (R05032, EC 2.4.1.227). Catalysed by UDP-N-acetylglucosamine--N-acetylmuramyl-(pentapeptide) pyrophosphoryl-undecaprenol N-acetylglucosamine transferase: APA32_18990.
  UDP-N-acetyl-3-(1-carboxyvinyl)-D-glucosamine => UDP-N-acetylmuramate. UDP-N-acetylmuramate + NADP+ <=> UDP-N-acetyl-3-(1-carboxyvinyl)-D-glucosamine + NADPH + H+ (R03192, EC 1.3.1.98). Catalysed by UDP-N-acetylmuramate dehydrogenase: APA32_19010.
  D-Alanine <=> D-Alanyl-D-alanine. ATP + 2 D-Alanine <=> ADP + Orthophosphate + D-Alanyl-D-alanine (R01150, EC 6.3.2.4). Catalysed by D-alanine-D-alanine ligase: APA32_19020.
  trans,trans-Farnesyl diphosphate => di-trans,poly-cis-Undecaprenyl diphosphate. trans,trans-Farnesyl diphosphate + 8 Isopentenyl diphosphate <=> di-trans,poly-cis-Undecaprenyl diphosphate + 8 Diphosphate (R06447, EC 2.5.1.31). Catalysed by undecaprenyl diphosphate synthase: APA32_06520.
  di-trans,poly-cis-Undecaprenyl diphosphate => di-trans,poly-cis-Undecaprenyl phosphate. di-trans,poly-cis-Undecaprenyl diphosphate + H2O <=> di-trans,poly-cis-Undecaprenyl phosphate + Orthophosphate (R05627, EC 3.6.1.27). Catalysed by undecaprenyl-diphosphatase: APA32_11380.

Other genes on the map:
  APA32_00650: penicillin-binding protein 1A [K05366; EC 2.4.99.28, 3.4.16.4]
  ftsI (APA32_00730): cell division transpeptidase protein FtsI [K05515; EC 3.4.16.4]
  ftsI (APA32_18930): cell division transpeptidase protein FtsI [K03587; EC 3.4.16.4]
  APA32_11440: D-alanyl-D-alanine serine-type carboxypeptidase [K07258; EC 3.4.16.4]
